One subsystem of EMBL GEMs Succiniclasticum ruminis DSM 9236, a genome-scale metabolic model of Succiniclasticum ruminis DSM 9236: 4 reactions and 2 genes.
The model file names no subsystems; reactions are grouped by the subsystem or pathway that their identifiers have in BiGG, VMH, KEGG or MetaCyc, so a group may be only a fragment of its pathway.

- 3 H+ + Malonyl-[acyl-carrier protein] + 2 Nicotinamide adenine dinucleotide phosphate - reduced + Octadecanoyl-ACP (n-C18:0ACP) → Acyl carrier protein + CO2 + H2O + 2 Nicotinamide adenine dinucleotide phosphate + Eicosanoyl-ACP (n-C20:0) in the cytosol. Fatty acid biosynthesis (n-C20:0), no gene assigned.
- Acetyl-CoA + 23 H+ + 8 Malonyl-CoA + 16 Nicotinamide adenine dinucleotide phosphate - reduced → 8 CO2 + 9 Coenzyme A + 7 H2O + 16 Nicotinamide adenine dinucleotide phosphate + Octadecanoate (n-C18:0) in the cytosol. B-ketoacyl synthetase (octadecanoate) (EC 2.3.1.41), encoded by WP_093913105.1 and WP_093913179.1.
- Acetyl-CoA + 22 H+ + 8 Malonyl-CoA + 15 Nicotinamide adenine dinucleotide phosphate - reduced → 8 CO2 + 9 Coenzyme A + 7 H2O + 15 Nicotinamide adenine dinucleotide phosphate + Octadecenoate (n-C18:1) in the cytosol. B-ketoacyl synthetase (n-C18:1), encoded by WP_093913105.1 and WP_093913179.1.
- Acetyl-CoA + 19 H+ + 7 Malonyl-CoA + 13 Nicotinamide adenine dinucleotide phosphate - reduced → 7 CO2 + 8 Coenzyme A + 6 H2O + Hexadecenoate (n-C16:1) + 13 Nicotinamide adenine dinucleotide phosphate in the cytosol. B-ketoacyl synthetase (n-C16:1), encoded by WP_093913105.1 and WP_093913179.1.

Genes: WP_093913105.1, WP_093913179.1

Subsystem: Fatty acid synthesis